Lysine metabolism in Streptococcus sp GMD5S
Subsystem of AGORA2 Streptococcus sp GMD5S, a genome-scale metabolic model of Streptococcus sp GMD5S, version 2.01. It holds 5 reactions and 4 genes.

1. Acetyl-L,L-diaminopimelate aminotransferase (ACEDIPIT), EC 2.6.1.-
   2-Oxoglutarate + N6-Acetyl-LL-2,6-diaminoheptanedioate <-> N Acetyl L 2 amino 6 oxopimelate + L-glutamate  (cytosol)
   Genes: GMD5S_RS0206580
   MetaNetX MNXR36038

2. N-acetyl-L,L-diaminopimelate deacetylase irreversible (DAPDAi)
   H2O + N6-Acetyl-LL-2,6-diaminoheptanedioate -> LL-2,6-Diaminoheptanedioate + Acetate  (cytosol)
   Genes: GMD5S_RS0206890

3. diaminopimelate decarboxylase (DAPDC), EC 4.1.1.20
   meso-2,6-Diaminoheptanedioate + H+ -> CO2 + L-lysine  (cytosol)
   Genes: GMD5S_RS0203170
   MetaNetX MNXR1430

4. lysine decarboxylase (LYSDC), EC 4.1.1.18
   H+ + L-lysine -> 1,5-Diaminopentane + CO2  (cytosol)
   Genes: GMD5S_RS0201575
   MetaNetX MNXR3346

5. L-2-Amino-6-oxopimelate conversion to 2,3,4,5-Tetrahydrodipicolinate (spontaneous) (L2A6ODs)
   L-2-Amino-6-oxopimelate -> H2O + H+ + 2,3,4,5-Tetrahydrodipicolinate  (cytosol)
   MetaNetX MNXR15641

Genes: GMD5S_RS0206580, GMD5S_RS0206890, GMD5S_RS0203170, GMD5S_RS0201575